Valine, leucine and isoleucine degradation in Helicobacter pylori 26695
Subsystem of Helicobacter pylori 26695_GCF_000307795.1.seed (wupeng1998/PEAR), a genome-scale metabolic model of Helicobacter pylori 26695. It holds 4 reactions and 2 genes.
The model file names no subsystems; reactions are grouped by the subsystem or pathway that their identifiers have in BiGG, VMH, KEGG or MetaCyc, so a group may be only a fragment of its pathway.

1. L-Isoleucine:2-oxoglutarate aminotransferase, EC 2.6.1.42
   2-Oxoglutarate + L-Isoleucine ⇌ L-Glutamate + 3MOP  (cytosol)
   Genes: WP_001284861.1

2. L-Valine:2-oxoglutarate aminotransferase, EC 2.6.1.42, 2.6.1.6
   2-Oxoglutarate + L-Valine ⇌ L-Glutamate + 3-Methyl-2-oxobutanoate  (cytosol)
   Genes: WP_001284861.1

3. L-Leucine:2-oxoglutarate aminotransferase, EC 2.6.1.42, 2.6.1.6, 2.6.1.67
   2-Oxoglutarate + L-Leucine ⇌ L-Glutamate + 4MOP  (cytosol)
   Genes: WP_001284861.1

4. acetyl-CoA:propanoyl-CoA 2-C-acetyltransferase, EC 2.3.1.16, 2.3.1.9
   Acetyl-CoA + Propionyl-CoA ⇌ CoA + 2-Methylacetoacetyl-CoA  (cytosol)
   Genes: WP_001006979.1

Genes: WP_001284861.1, WP_001006979.1